# Folate biosynthesis - Bacillus subtilis subsp. subtilis 6051-HGW
KEGG pathway bsh00790
Organism: Bacillus subtilis subsp. subtilis 6051-HGW (Prokaryotes > Bacteria > Bacilli > Bacillus)
Genes are placed on KEGG's reference pathway by orthology. The organism may not use every step.
Class: Metabolism > Metabolism of cofactors and vitamins

[Tetrahydrofolate biosynthesis, GTP => THF (module M00126, complete in this genome)]
Step 1: GTP => Formamidopyrimidine nucleoside triphosphate. GTP + H2O <=> Formamidopyrimidine nucleoside triphosphate (R00428, EC 3.5.4.16). Catalysed by GTP cyclohydrolase IA: folEA (BSU6051_22780); GTP cyclohydrolase IB: folEB (BSU6051_03340).
Step 2: Formamidopyrimidine nucleoside triphosphate => 2,5-Diaminopyrimidine nucleoside triphosphate. Formamidopyrimidine nucleoside triphosphate + H2O <=> 2,5-Diaminopyrimidine nucleoside triphosphate + Formate (R05046, EC 3.5.4.16). Catalysed by GTP cyclohydrolase IA: folEA; GTP cyclohydrolase IB: folEB.
Step 3: 2,5-Diaminopyrimidine nucleoside triphosphate <=> 2,5-Diamino-6-(5'-triphosphoryl-3',4'-trihydroxy-2'-oxopentyl)-amino-4-oxopyrimidine (R05048, EC 3.5.4.16). Catalysed by GTP cyclohydrolase IA: folEA; GTP cyclohydrolase IB: folEB.
Step 4: 2,5-Diamino-6-(5'-triphosphoryl-3',4'-trihydroxy-2'-oxopentyl)-amino-4-oxopyrimidine => 7,8-Dihydroneopterin 3'-triphosphate. 7,8-Dihydroneopterin 3'-triphosphate + H2O <=> 2,5-Diamino-6-(5'-triphosphoryl-3',4'-trihydroxy-2'-oxopentyl)-amino-4-oxopyrimidine (R04639, EC 3.5.4.16). Catalysed by GTP cyclohydrolase IA: folEA; GTP cyclohydrolase IB: folEB.
Step 5: 7,8-Dihydroneopterin 3'-triphosphate => Dihydroneopterin phosphate. Reaction R04638. No gene is listed for this step.
Step 6: Dihydroneopterin phosphate => 7,8-Dihydroneopterin. Reaction R04621. No gene is listed for this step.
  Alternative to steps 5-6: 7,8-Dihydroneopterin 3'-triphosphate => 7,8-Dihydroneopterin. 7,8-Dihydroneopterin 3'-triphosphate + 3 H2O <=> 7,8-Dihydroneopterin + 3 Orthophosphate (R04620, EC 3.1.3.1). Catalysed by alkaline phosphatase: phoB (BSU6051_05740), phoA (BSU6051_09410); alkaline phosphatase D: phoD (BSU6051_02620).
Step 7: 7,8-Dihydroneopterin => 6-(Hydroxymethyl)-7,8-dihydropterin. 7,8-Dihydroneopterin <=> Glycolaldehyde + 6-(Hydroxymethyl)-7,8-dihydropterin (R03504, EC 4.1.2.25). Catalysed by 7,8-dihydroneopterin aldolase/epimerase/oxygenase: folB (BSU6051_00780).
Step 8: 6-(Hydroxymethyl)-7,8-dihydropterin => 6-Hydroxymethyl-7,8-dihydropterin diphosphate. ATP + 6-(Hydroxymethyl)-7,8-dihydropterin <=> AMP + 6-Hydroxymethyl-7,8-dihydropterin diphosphate (R03503, EC 2.7.6.3). Catalysed by 2-amino-4-hydroxy-6-hydroxymethyldihydropteridine diphosphokinase: folK (BSU6051_00790).
Step 9: From the product of step 7: 6-(Hydroxymethyl)-7,8-dihydropterin => Dihydropteroate. 6-(Hydroxymethyl)-7,8-dihydropterin + 4-Aminobenzoate <=> Dihydropteroate + H2O (R03066, EC 2.5.1.15). Catalysed by dihydropteroate synthase: sul (BSU6051_00770).
Step 10: From the product of step 8: 6-Hydroxymethyl-7,8-dihydropterin diphosphate => Dihydropteroate. 6-Hydroxymethyl-7,8-dihydropterin diphosphate + 4-Aminobenzoate <=> Diphosphate + Dihydropteroate (R03067, EC 2.5.1.15). Catalysed by dihydropteroate synthase: sul.
Step 11: Dihydropteroate => Dihydrofolate. ATP + Dihydropteroate + L-Glutamate <=> ADP + Orthophosphate + Dihydrofolate (R02237, EC 6.3.2.12, 6.3.2.17). Catalysed by dihydrofolate synthase / folylpolyglutamate synthase: folC (BSU6051_28080).
Step 12: Dihydrofolate <=> Tetrahydrofolate. Tetrahydrofolate + NAD+ <=> Dihydrofolate + NADH + H+ (R00936, EC 1.5.1.3). Catalysed by dihydrofolate reductase: dfrA (BSU6051_21810). Alternatively: Tetrahydrofolate + NADP+ <=> Dihydrofolate + NADPH + H+ (R00939, EC 1.5.1.3). Catalysed by dihydrofolate reductase: dfrA.

[PreQ1 biosynthesis, GTP => 7-Aminomethyl-7-deazaguanine (module M00988, complete in this genome)]
Step 1: GTP => Formamidopyrimidine nucleoside triphosphate. Reaction R00428 (folEA, folEB), as in step 1 of module M00126.
Step 2: Formamidopyrimidine nucleoside triphosphate => 2,5-Diaminopyrimidine nucleoside triphosphate. Reaction R05046 (folEA, folEB), as in step 2 of module M00126.
Step 3: 2,5-Diaminopyrimidine nucleoside triphosphate => 2,5-Diamino-6-(5'-triphosphoryl-3',4'-trihydroxy-2'-oxopentyl)-amino-4-oxopyrimidine. Reaction R05048 (folEA, folEB), as in step 3 of module M00126.
Step 4: 2,5-Diamino-6-(5'-triphosphoryl-3',4'-trihydroxy-2'-oxopentyl)-amino-4-oxopyrimidine => 7,8-Dihydroneopterin 3'-triphosphate. Reaction R04639 (folEA, folEB), as in step 4 of module M00126.
Step 5: 7,8-Dihydroneopterin 3'-triphosphate => 6-Carboxy-5,6,7,8-tetrahydropterin. 7,8-Dihydroneopterin 3'-triphosphate + H2O <=> 6-Carboxy-5,6,7,8-tetrahydropterin + Acetaldehyde + Triphosphate (R09959, EC 4.1.2.50). Catalysed by 6-pyruvoyltetrahydropterin/6-carboxytetrahydropterin synthase: queD (BSU6051_13730).
Step 6: 6-Carboxy-5,6,7,8-tetrahydropterin => 7-Carboxy-7-carbaguanine. 6-Carboxy-5,6,7,8-tetrahydropterin <=> 7-Carboxy-7-carbaguanine + Ammonia (R10002, EC 4.3.99.3). Catalysed by 7-carboxy-7-deazaguanine synthase: queE (BSU6051_13740).
Step 7: 7-Carboxy-7-carbaguanine => 7-Cyano-7-carbaguanine. 2 ATP + Ammonia + 7-Carboxy-7-carbaguanine <=> 2 AMP + 2 Diphosphate + 7-Cyano-7-carbaguanine (R09978, EC 6.3.4.20). Catalysed by 7-cyano-7-deazaguanine synthase: queC (BSU6051_13720).
Step 8: 7-Cyano-7-carbaguanine => 7-Aminomethyl-7-carbaguanine. 7-Aminomethyl-7-carbaguanine + 2 NADP+ <=> 7-Cyano-7-carbaguanine + 2 NADPH + 2 H+ (R07605, EC 1.7.1.13). Catalysed by 7-cyano-7-deazaguanine reductase: queF (BSU6051_13750).

[Molybdenum cofactor biosynthesis, GTP => molybdenum cofactor (module M00880, complete in this genome)]
Step 1: GTP => (8S)-3',8-Cyclo-7,8-dihydroguanosine 5'-triphosphate. GTP + S-Adenosyl-L-methionine + Reduced acceptor <=> (8S)-3',8-Cyclo-7,8-dihydroguanosine 5'-triphosphate + 5'-Deoxyadenosine + L-Methionine + Acceptor (R09394, EC 4.1.99.22). Catalysed by GTP 3',8-cyclase: moaA (BSU6051_36700).
Step 2: (8S)-3',8-Cyclo-7,8-dihydroguanosine 5'-triphosphate => Precursor Z. (8S)-3',8-Cyclo-7,8-dihydroguanosine 5'-triphosphate + H2O <=> Precursor Z + Diphosphate (R11372, EC 4.6.1.17). Catalysed by cyclic pyranopterin monophosphate synthase: moaC (BSU6051_05960).
Step 3: Precursor Z => Molybdopterin. Precursor Z + 2 Thiocarboxy-[sulfur-carrier protein] <=> Molybdopterin + 2 Sulfur-carrier protein (R09395, EC 2.8.1.12). Catalysed by molybdopterin synthase catalytic subunit: moaE (BSU6051_14300).
Step 4: Molybdopterin => Adenylated molybdopterin. ATP + Molybdopterin <=> Diphosphate + Adenylated molybdopterin (R09726, EC 2.7.7.75). Catalysed by molybdopterin adenylyltransferase: moaB (BSU6051_29460).
Step 5: Adenylated molybdopterin => Molybdoenzyme molybdenum cofactor. Adenylated molybdopterin + Molybdate <=> Molybdoenzyme molybdenum cofactor + AMP + H2O (R09735, EC 2.10.1.1). Catalysed by molybdopterin molybdotransferase: moeA (BSU6051_14280).

[Further reactions]
  GTP => 2,5-Diamino-6-(5-phospho-D-ribosylamino)pyrimidin-4(3H)-one. GTP + 4 H2O <=> Formate + 2,5-Diamino-6-(5-phospho-D-ribosylamino)pyrimidin-4(3H)-one + 2 Orthophosphate (R00425, EC 3.5.4.25). Catalysed by 3,4-dihydroxy 2-butanone 4-phosphate synthase / GTP cyclohydrolase II: ribAB (BSU6051_23260).
  7,8-Dihydroneopterin 3'-triphosphate => 6-Pyruvoyltetrahydropterin. 7,8-Dihydroneopterin 3'-triphosphate <=> 6-Pyruvoyltetrahydropterin + Triphosphate (R04286, EC 4.2.3.12). Catalysed by 6-pyruvoyltetrahydropterin/6-carboxytetrahydropterin synthase: queD.
  7,8-Dihydroneopterin => 7,8-Dihydroxanthopterin. 7,8-Dihydroneopterin + Oxygen <=> 7,8-Dihydroxanthopterin + Formate + Glycolaldehyde (R11037, EC 1.13.11.81). Catalysed by 7,8-dihydroneopterin aldolase/epimerase/oxygenase: folB.
  7,8-Dihydroneopterin <=> 7,8-Dihydromonapterin (R11073, EC 5.1.99.8). Catalysed by 7,8-dihydroneopterin aldolase/epimerase/oxygenase: folB.
  Dihydrofolate <=> Folate. Dihydrofolate + NAD+ <=> Folate + NADH + H+ (R02235, EC 1.5.1.3). Catalysed by dihydrofolate reductase: dfrA.
  Folate => Tetrahydrofolate. Tetrahydrofolate + 2 NAD+ <=> Folate + 2 NADH + 2 H+ (R00937, EC 1.5.1.3). Catalysed by dihydrofolate reductase: dfrA.
  Tetrahydrofolate <=> THF-L-glutamate. ATP + Tetrahydrofolate + L-Glutamate <=> ADP + Orthophosphate + THF-L-glutamate (R00942, EC 6.3.2.17). Catalysed by dihydrofolate synthase / folylpolyglutamate synthase: folC.
  Folate => Tetrahydrofolate. Tetrahydrofolate + 2 NADP+ <=> Folate + 2 NADPH + 2 H+ (R00940, EC 1.5.1.3). Catalysed by dihydrofolate reductase: dfrA.
  Dihydrofolate <=> Folate. Dihydrofolate + NADP+ <=> Folate + NADPH + H+ (R02236, EC 1.5.1.3). Catalysed by dihydrofolate reductase: dfrA.
  7,8-Dihydrobiopterin => Tetrahydrobiopterin. Tetrahydrobiopterin + NADP+ <=> 7,8-Dihydrobiopterin + NADPH + H+ (R11765, EC 1.5.1.3). Catalysed by dihydrofolate reductase: dfrA.
  Molybdoenzyme molybdenum cofactor => Guanylyl molybdenum cofactor. Molybdoenzyme molybdenum cofactor + GTP <=> Guanylyl molybdenum cofactor + Diphosphate (R11581, EC 2.7.7.77). Catalysed by molybdenum cofactor guanylyltransferase: mobA (BSU6051_14260).
  4-Amino-4-deoxychorismate => 4-Aminobenzoate. 4-Amino-4-deoxychorismate <=> 4-Aminobenzoate + Pyruvate (R05553, EC 4.1.3.38). Catalysed by 4-amino-4-deoxychorismate lyase: pabC (BSU6051_00760).
  Chorismate => 4-Amino-4-deoxychorismate. Chorismate + 2 L-Glutamine + H2O <=> 4-Amino-4-deoxychorismate + 2 L-Glutamate + Ammonia (R12939, EC 2.6.1.123). Catalysed by 4-amino-4-deoxychorismate synthase (2-amino-4-deoxychorismate-forming) component II: pabA (BSU6051_00750); 4-amino-4-deoxychorismate synthase (2-amino-4-deoxychorismate-forming) component I: pabB (BSU6051_00740).
  THF-polyglutamate <=> THF-polyglutamate. ATP + THF-polyglutamate(n) + L-Glutamate <=> ADP + Orthophosphate + THF-polyglutamate(n+1) (R04241, EC 6.3.2.17). Catalysed by dihydrofolate synthase / folylpolyglutamate synthase: folC.

[Other genes on the map]
  [EC:3.1.3.1]

[Compounds on the reference map, across all species]
GTP; Tetrahydrofolate; 5-Phospho-alpha-D-ribose 1-diphosphate; 4-Hydroxybenzoate; Chorismate; Glycolaldehyde; Dihydrobiopterin; Tetrahydrobiopterin; Dihydrofolate; Folate; 4-Aminobenzoate; Sepiapterin; Dihydropteroate; 5,6,7,8-Tetrahydromethanopterin; 6-(Hydroxymethyl)-7,8-dihydropterin; 2,5-Diamino-6-(5-phospho-D-ribosylamino)pyrimidin-4(3H)-one; Pyrimidodiazepine; 7,8-Dihydrobiopterin; THF-polyglutamate; 6-Pyruvoyltetrahydropterin; 6-Lactoyl-5,6,7,8-tetrahydropterin; 6-Hydroxymethyl-7,8-dihydropterin diphosphate; 7,8-Dihydroneopterin; 7,8-Dihydroneopterin 3'-triphosphate; Formamidopyrimidine nucleoside triphosphate; 2,5-Diaminopyrimidine nucleoside triphosphate; Molybdopterin; Dihydroneopterin phosphate; Neopterin; 7,8-Dihydromethanopterin; 2,5-Diamino-6-(5'-triphosphoryl-3',4'-trihydroxy-2'-oxopentyl)-amino-4-oxopyrimidine; Biopterin; THF-L-glutamate; 4-Amino-4-deoxychorismate; 4a-Hydroxytetrahydrobiopterin; 7-Cyano-7-carbaguanine; 7-Aminomethyl-7-carbaguanine; Molybdoenzyme molybdenum cofactor; Precursor Z; Tetrahydrosarcinapterin; Adenylated molybdopterin; Guanylyl molybdenum cofactor; 6-Carboxy-5,6,7,8-tetrahydropterin; 7-Carboxy-7-carbaguanine; L-threo-Tetrahydrobiopterin; 4-(beta-D-Ribofuranosyl)aniline 5'-phosphate; N-[(7,8-Dihydropterin-6-yl)methyl]-4-(beta-D-ribofuranosyl)aniline 5'-phosphate; 7,8-Dihydroneopterin 2'-phosphate; 7,8-Dihydroneopterin 2',3'-cyclic phosphate; 5,6,7,8-Tetrahydromonapterin; 7,8-Dihydromonapterin; 7,8-Dihydroxanthopterin; 7,8-Dihydromonapterin 3'-triphosphate; 4-(beta-D-Ribofuranosyl)phenol 5'-phosphate; (8S)-3',8-Cyclo-7,8-dihydroguanosine 5'-triphosphate; Cytidylyl molybdenum cofactor; Thio-molybdenum cofactor; 6-(1'-Hydroxy-2'-oxopropyl)-tetrahydropterin

[Modules complete in this genome]
  Tetrahydrofolate biosynthesis, GTP => THF (M00126)
  Molybdenum cofactor biosynthesis, GTP => molybdenum cofactor (M00880)
  PreQ1 biosynthesis, GTP => 7-Aminomethyl-7-deazaguanine (M00988)

[Related pathways]
  Purine metabolism; Benzoate degradation; Phenylalanine, tyrosine and tryptophan biosynthesis; One carbon pool by folate; Methane metabolism
